Cardiolipin Biosynthesis CL(a-13:0/17:0/i-17:0/a-25:0) (SMP0664857)

Organism: Rattus norvegicus
Category: Metabolite Pathway / Metabolic
Propagated by homology from SMP0224346

Summary:
Cardiolipin (CL) is an important component of the inner mitochondrial membrane where it constitutes about 20% of the total lipid composition. It is essential for the optimal function of numerous enzymes that are involved in mitochondrial energy metabolism (Wikipedia). Cardiolipin biosynthesis occurs mainly in the mitochondria, but there also exists an alternative synthesis route for CDP-diacylglycerol that takes place in the endoplasmic reticulum. This second route may supplement this pathway. All membrane-localized enzymes are coloured dark green in the image. First, dihydroxyacetone phosphate (or glycerone phosphate) from glycolysis is used by the cytosolic enzyme glycerol-3-phosphate dehydrogenase [NAD(+)] to synthesize sn-glycerol 3-phosphate. Second, the mitochondrial outer membrane enzyme glycerol-3-phosphate acyltransferase esterifies an acyl-group to the sn-1 position of sn-glycerol 3-phosphate to form 1-acyl-sn-glycerol 3-phosphate (lysophosphatidic acid or LPA). Third, the enzyme 1-acyl-sn-glycerol-3-phosphate acyltransferase converts LPA into phosphatidic acid (PA or 1,2-diacyl-sn-glycerol 3-phosphate) by esterifying an acyl-group to the sn-2 position of the glycerol backbone. PA is then transferred to the inner mitochondrial membrane to continue cardiolipin synthesis. Fourth, magnesium-dependent phosphatidate cytidylyltransferase catalyzes the conversion of PA into CDP-diacylglycerol. Fifth, CDP-diacylglycerol--glycerol-3-phosphate 3-phosphatidyltransferase synthesizes phosphatidylglycerophosphate (PGP). Sixth, phosphatidylglycerophosphatase and protein-tyrosine phosphatase dephosphorylates PGP to form phosphatidylglycerol (PG). Last, cardiolipin synthase catalyzes the synthesis of cardiolipin by transferring a phosphatidyl group from a second CDP-diacylglycerol to PG. It requires a divalent metal cation cofactor.

References:
PMID 15057822, PMID 22673903, PMID 15489334, PMID 15632090